Organism: Saccharomyces cerevisiae
Category: Metabolite Pathway / Metabolic

Description:
The biosynthesis of cardiolipin (CL) begins in the endoplasmic reticulum. Glycerone phosphate interacts with an NADPH resulting in the release of NADP and glycerol 3-phosphate. Glycerol 3-phosphate reacts with glycerol-3-phosphate O-acyltransferase resulting in the release of 1-acyl-sn-glycerol 3-phosphate (lysophosphatidic acid or LysoPA). The resulting compound reacts with an acyl-CoA via lysophosphatidate acyltransferase, resulting in the release of a phosphatidic acid (PA or 1,2-diacyl-sn-glycerol 3-phosphate). Phosphatidic acid is transported to the mitochondrial outer membrane. Once in, it gets transported into the mitochondrial inner membrane. The phosphatidic acid reacts with cytidine triphosphate through a phosphatidate cytidyltransferase resulting in the release of a CDP-diacylglycerol (CDP-DG). The resulting compound reacts with a glycerol 3-phosphate through a CDP-diacylglycerol-glycerol-3-phosphate 3-phosphatidyltransferase resulting in the release of cytidine monophosphate and phosphatidylglycerophosphate (PGP). PGP reacts with phosphatidylglycerophosphatase GEP4 resulting in the release of phosphatidylglycerol (PG). PG reacts with a CDP-DG through a cardiolipin synthase resulting in the release of CL and cytidine monophosphate. Cardiolipin remodelling begins with the removal of an acyl chain to form 1-monolysocardiolipin (1-MLCL) via the lipase Cld1p. This is followed by the enzyme Taz1p transferring an acyl chain from a phospholipid (e.g. phosphatidylcholine) to reform cardiolipin.

Proteins:
Glycerol-3-phosphate O-acyltransferase 2 (GPT2, P36148); Glycerol-3-phosphate O-acyltransferase 1 (SCT1, P32784); acyl-CoA:lyso-phospholipid acyltransferase (ALE1, Q08548); Probable 1-acyl-sn-glycerol-3-phosphate acyltransferase (SLC1, P33333); Lipase 4 (TGL4, P36165); Lysophosphatidic acid:oleoyl-CoA acyltransferase 1 (LOA1, Q06508); Lipase 5 (TGL5, Q12043); CDP-diacylglycerol--glycerol-3-phosphate 3-phosphatidyltransferase (PGS1, P25578); Phosphatidate cytidylyltransferase, mitochondrial (TAM41, P53230); Phosphatidylglycerophosphatase GEP4, mitochondrial (GEP4, P38812); Protein UPS1, mitochondrial (UPS1, Q05776); Mitochondrial distribution and morphology protein 34 (MDM34, P53083); Phosphatidate cytidylyltransferase (CDS1, P38221); Mitochondrial distribution and morphology protein 35 (MDM35, O60200); Maintenance of mitochondrial morphology protein 1 (MMM1, P41800); Mitochondrial distribution and morphology protein 10 (MDM10, P18409); Mitochondrial distribution and morphology protein 12 (MDM12, Q92328); Cardiolipin synthase (CMP-forming) (CRD1, Q07560); lipase Cldp1 (CENPK1137D_3078, N1P9W4); transacylase Taz1p (CENPK1137D_1833, N1NWI7)

Metabolites:
(2E)-Hexadecenoyl-CoA; 1-MLCL(0:0/16:0/16:0/16:0); 1-palmitoylglycerol 3-phosphate; 2-MLCL(16:0/16:0/16:0/0:0); CDP-DG(14:1(9Z)/18:0); CDP-DG(20:1(13Z)/20:1(11Z)); CL(14:1(9Z)/18:0/20:1(13Z)/20:1(11Z)); Coenzyme A; Cytidine monophosphate; Cytidine triphosphate; Glycerol 3-phosphate; Glycerone phosphate; Hydrogen Ion; NADP; NADPH; PA(14:1(9Z)/18:0); PG(14:1(9Z)/18:0); PGP(14:1(9Z)/18:0); Palmityl-CoA; Phosphate; Pyrophosphate; Water

Reactions and transport:
1. Hydrogen Ion + Glycerone phosphate + NADPH => NADP + Glycerol 3-phosphate
2. (2E)-Hexadecenoyl-CoA + Glycerol 3-phosphate => Coenzyme A + 1-palmitoylglycerol 3-phosphate; catalysed by Glycerol-3-phosphate O-acyltransferase (GPT2, SCT1)
3. Palmityl-CoA + 1-palmitoylglycerol 3-phosphate => Coenzyme A + PA(14:1(9Z)/18:0); catalysed by oleoyl-CoA: lysophosphatidate acyltransferase (LOA1, ALE1, TGL4, SLC1, TGL5)
4. Transport: PA(14:1(9Z)/18:0) [Mitochondrial Outer Membrane] => PA(14:1(9Z)/18:0) [Inner Membrane]; transporter: Ups1/Mdm35p heterodimer (UPS1, MDM35)
5. Transport: PA(14:1(9Z)/18:0) [Endoplasmic Reticulum] => PA(14:1(9Z)/18:0) [Mitochondrial Outer Membrane]; transporter: ERMES COMPLEX (MMM1, MDM12, MDM10, MDM34)
6. Cytidine triphosphate + Hydrogen Ion + PA(14:1(9Z)/18:0) => CDP-DG(14:1(9Z)/18:0) + Pyrophosphate; catalysed by Phosphatidate cytidylyltransferase (CDS1, TAM41); EC 2.7.7.41
7. CDP-DG(14:1(9Z)/18:0) + Glycerol 3-phosphate => Cytidine monophosphate + PGP(14:1(9Z)/18:0) + Hydrogen Ion; catalysed by CDP-diacylglycerol--glycerol-3-phosphate 3-phosphatidyltransferase (PGS1); EC 2.7.8.5
8. PGP(14:1(9Z)/18:0) + Water => PG(14:1(9Z)/18:0) + Phosphate; catalysed by Phosphatidylglycerophosphatase GEP4, mitochondrial (GEP4); EC 3.1.3.27
9. PG(14:1(9Z)/18:0) + CDP-DG(20:1(13Z)/20:1(11Z)) => Cytidine monophosphate + CL(14:1(9Z)/18:0/20:1(13Z)/20:1(11Z)) + Hydrogen Ion; catalysed by Cardiolipin synthase (CMP-forming) (CRD1); EC 2.7.8.41
10. CL(14:1(9Z)/18:0/20:1(13Z)/20:1(11Z)) => CL(14:1(9Z)/18:0/20:1(13Z)/20:1(11Z)) (the change is not specified)
11. CL(14:1(9Z)/18:0/20:1(13Z)/20:1(11Z)) => 1-MLCL(0:0/16:0/16:0/16:0); catalysed by lipase Cldp1 (CENPK1137D_3078)
12. 1-MLCL(0:0/16:0/16:0/16:0) => 2-MLCL(16:0/16:0/16:0/0:0)
13. 2-MLCL(16:0/16:0/16:0/0:0) => 2-MLCL(16:0/16:0/16:0/0:0) (the change is not specified)
14. 2-MLCL(16:0/16:0/16:0/0:0) => CL(14:1(9Z)/18:0/20:1(13Z)/20:1(11Z)); catalysed by transacylase Taz1p (CENPK1137D_1833)

References:
PMID 8196651, PMID 7961476, PMID 15210723, PMID 7476212, PMID 8789261, PMID 9169874, PMID 11544256, PMID 8196765, PMID 24374639, PMID 7608137, PMID 1332308, PMID 8972579, PMID 8203164

Pathway: Cardiolipin Biosynthesis CL(14:1(9Z)/18:0/20:1(13Z)/20:1(11Z)) (SMP0010441, PW011299)